One subsystem of Generic genome-scale metabolic model of Homo sapiens (jyryu3161/troppo), a genome-scale metabolic model of Homo sapiens: 126 reactions and 7 genes.

1. HMR_2780, EC 2.3.1.7
   CoA + O-acetylcarnitine <-> acetyl-CoA + L-carnitine  (endoplasmic reticulum)
   Genes: CRAT
   Evidence: PMID 14598172, 2351134, 6361812, 8132483

2. HMR_2778
   L-carnitine [cytosol] + O-acetylcarnitine [endoplasmic reticulum] <-> L-carnitine [endoplasmic reticulum] + O-acetylcarnitine [cytosol]
   Genes: SLC22A5
   Evidence: PMID 14598172, 18406340, 6361812, 8132483, 1735445, 1988962, 2351134, 2355017, 7892212

3. HMR_2783
   L-carnitine [cytosol] + malonyl-carnitin [endoplasmic reticulum] <-> L-carnitine [endoplasmic reticulum] + malonyl-carnitin [cytosol]
   Genes: SLC25A20 or SLC25A29
   Evidence: PMID 14598172, 18406340, 6361812, 8132483, 1735445, 1988962, 2351134, 2355017, 7892212

4. HMR_2785, EC 2.3.1.7
   CoA + malonyl-carnitin <-> L-carnitine + malonyl-CoA  (endoplasmic reticulum)
   Genes: CRAT
   Evidence: PMID 1735445, 1988962, 2355017, 6361812, 7892212

5. HMR_2787
   dodecanoylcarnitine [endoplasmic reticulum] + L-carnitine [cytosol] <-> dodecanoylcarnitine [cytosol] + L-carnitine [endoplasmic reticulum]
   Genes: SLC22A5

6. HMR_2788, EC 2.3.1.7
   CoA + dodecanoylcarnitine <-> lauroyl-CoA + L-carnitine  (endoplasmic reticulum)
   Genes: CRAT

7. HMR_2790, EC 2.3.1.7
   CoA + tridecanoylcarnitine <-> L-carnitine + tridecanoyl-CoA  (endoplasmic reticulum)
   Genes: CRAT

8. HMR_2791
   L-carnitine [cytosol] + tetradecanoylcarnitine [endoplasmic reticulum] <-> L-carnitine [endoplasmic reticulum] + tetradecanoylcarnitine [cytosol]
   Genes: SLC22A5

9. HMR_2792, EC 2.3.1.7
   CoA + tetradecanoylcarnitine <-> L-carnitine + myristoyl-CoA  (endoplasmic reticulum)
   Genes: CRAT

10. HMR_2793
   L-carnitine [cytosol] + tetradecenoylcarnitine(5) [endoplasmic reticulum] <-> L-carnitine [endoplasmic reticulum] + tetradecenoylcarnitine(5) [cytosol]
   Genes: SLC22A5

11. HMR_2794, EC 2.3.1.7
   (9E)-tetradecenoyl-CoA + L-carnitine <-> CoA + tetradecenoylcarnitine(5)  (endoplasmic reticulum)
   Genes: CRAT

12. HMR_2795
   L-carnitine [cytosol] + tetradecenoylcarnitine(7) [endoplasmic reticulum] <-> L-carnitine [endoplasmic reticulum] + tetradecenoylcarnitine(7) [cytosol]
   Genes: SLC22A5

13. HMR_2796, EC 2.3.1.7
   (7Z)-tetradecenoyl-CoA + L-carnitine <-> CoA + tetradecenoylcarnitine(7)  (endoplasmic reticulum)
   Genes: CRAT

14. HMR_2797
   L-carnitine [cytosol] + tetradecenoylcarnitine(9) [endoplasmic reticulum] <-> L-carnitine [endoplasmic reticulum] + tetradecenoylcarnitine(9) [cytosol]
   Genes: SLC22A5

15. HMR_2798, EC 2.3.1.7
   5-tetradecenoyl-CoA + L-carnitine <-> CoA + tetradecenoylcarnitine(9)  (endoplasmic reticulum)
   Genes: CRAT

16. HMR_2799
   L-carnitine [cytosol] + pentadecanoylcarnitine [endoplasmic reticulum] <-> L-carnitine [endoplasmic reticulum] + pentadecanoylcarnitine [cytosol]
   Genes: SLC22A5

17. HMR_2800, EC 2.3.1.7
   CoA + pentadecanoylcarnitine <-> L-carnitine + pentadecanoyl-CoA  (endoplasmic reticulum)
   Genes: CRAT

18. HMR_2801
   L-carnitine [cytosol] + L-palmitoylcarnitine [endoplasmic reticulum] <-> L-carnitine [endoplasmic reticulum] + L-palmitoylcarnitine [cytosol]
   Genes: SLC22A5
   Evidence: PMID 14598172, 18406340, 6361812, 8132483, 1735445, 1988962, 2351134, 2355017, 7892212, 9399886

19. HMR_2803, EC 2.3.1.7
   CoA + L-palmitoylcarnitine <-> L-carnitine + palmitoyl-CoA  (endoplasmic reticulum)
   Genes: CRAT
   Evidence: PMID 1735445, 1988962, 2355017, 6361812, 7892212, 7711730

20. HMR_2805
   hexadecenoylcarnitine(9) [endoplasmic reticulum] + L-carnitine [cytosol] <-> hexadecenoylcarnitine(9) [cytosol] + L-carnitine [endoplasmic reticulum]
   Genes: SLC22A5

21. HMR_2806, EC 2.3.1.7
   7-hexadecenoyl-CoA + L-carnitine <-> CoA + hexadecenoylcarnitine(9)  (endoplasmic reticulum)
   Genes: CRAT

22. HMR_2807
   L-carnitine [cytosol] + palmitoleoyl-carnitine [endoplasmic reticulum] <-> L-carnitine [endoplasmic reticulum] + palmitoleoyl-carnitine [cytosol]
   Genes: SLC22A5
   Evidence: PMID 14598172, 18406340, 6361812, 8132483, 1735445, 1988962, 2351134, 2355017, 7892212

23. HMR_2809, EC 2.3.1.7
   CoA + palmitoleoyl-carnitine <-> L-carnitine + palmitoleoyl-CoA  (endoplasmic reticulum)
   Genes: CRAT
   Evidence: PMID 1735445, 1988962, 2355017, 6361812, 7892212

24. HMR_2811
   heptadecanoylcarnitine [endoplasmic reticulum] + L-carnitine [cytosol] <-> heptadecanoylcarnitine [cytosol] + L-carnitine [endoplasmic reticulum]
   Genes: SLC22A5

25. HMR_2812, EC 2.3.1.7
   CoA + heptadecanoylcarnitine <-> heptadecanoyl-CoA + L-carnitine  (endoplasmic reticulum)
   Genes: CRAT

26. HMR_2813
   heptadecenoylcarnitine(7) [endoplasmic reticulum] + L-carnitine [cytosol] <-> heptadecenoylcarnitine(7) [cytosol] + L-carnitine [endoplasmic reticulum]
   Genes: SLC22A5

27. HMR_2814, EC 2.3.1.7
   (10Z)-heptadecenoyl-CoA + L-carnitine <-> CoA + heptadecenoylcarnitine(7)  (endoplasmic reticulum)
   Genes: CRAT

28. HMR_2815
   heptadecenoylcarnitine(8) [endoplasmic reticulum] + L-carnitine [cytosol] <-> heptadecenoylcarnitine(8) [cytosol] + L-carnitine [endoplasmic reticulum]
   Genes: SLC22A5

29. HMR_2816, EC 2.3.1.7
   9-heptadecenoyl-CoA + L-carnitine <-> CoA + heptadecenoylcarnitine(8)  (endoplasmic reticulum)
   Genes: CRAT

30. HMR 2817
   L-carnitine [cytosol] + stearoylcarnitine [endoplasmic reticulum] <-> L-carnitine [endoplasmic reticulum] + stearoylcarnitine [cytosol]
   Genes: SLC22A5

31. Carnitine O-Acetyltransferase, EC 2.3.1.7
   CoA + stearoylcarnitine <-> L-carnitine + stearoyl-CoA  (endoplasmic reticulum)
   Genes: CRAT

32. HMR 2821
   L-carnitine [cytosol] + octadecenoylcarnitine(5) [endoplasmic reticulum] <-> L-carnitine [endoplasmic reticulum] + octadecenoylcarnitine(5) [cytosol]
   Genes: SLC22A5

33. HMR_2822, EC 2.3.1.7
   (13Z)-octadecenoyl-CoA + L-carnitine <-> CoA + octadecenoylcarnitine(5)  (endoplasmic reticulum)
   Genes: CRAT

34. HMR_2823
   L-carnitine [cytosol] + octadecenoylcarnitine(7) [endoplasmic reticulum] <-> L-carnitine [endoplasmic reticulum] + octadecenoylcarnitine(7) [cytosol]
   Genes: SLC22A5

35. HMR_2824, EC 2.3.1.7
   CoA + octadecenoylcarnitine(7) <-> cis-vaccenoyl-CoA + L-carnitine  (endoplasmic reticulum)
   Genes: CRAT

36. HMR_2825
   L-carnitine [endoplasmic reticulum] + L-oleoylcarnitine [cytosol] -> L-carnitine [cytosol] + L-oleoylcarnitine [endoplasmic reticulum]
   Genes: SLC22A5
   Evidence: PMID 14598172, 18406340, 6361812, 8132483, 1735445, 1988962, 2351134, 2355017, 7892212

37. HMR_2831
   L-carnitine [cytosol] + octadecenoylcarnitine(11) [endoplasmic reticulum] <-> L-carnitine [endoplasmic reticulum] + octadecenoylcarnitine(11) [cytosol]
   Genes: SLC22A5

38. Carnitine O-Acetyltransferase, EC 2.3.1.7
   CoA + L-oleoylcarnitine <-> L-carnitine + oleoyl-CoA  (endoplasmic reticulum)
   Genes: CRAT
   Evidence: PMID 1735445, 1988962, 2355017, 6361812, 7892212

39. HMR_2829
   (9E)-octadecenoylcarnitine [cytosol] + L-carnitine [endoplasmic reticulum] -> (9E)-octadecenoylcarnitine [endoplasmic reticulum] + L-carnitine [cytosol]
   Genes: SLC22A5

40. HMR_2830, EC 2.3.1.7
   (9E)-octadecenoylcarnitine + CoA -> (9E)-octadecenoyl-CoA + L-carnitine  (endoplasmic reticulum)
   Genes: CRAT

41. HMR_2832, EC 2.3.1.7
   (7Z)-octadecenoyl-CoA + L-carnitine <-> CoA + octadecenoylcarnitine(11)  (endoplasmic reticulum)
   Genes: CRAT

42. HMR_2833
   (6Z,9Z)-octadecadienoylcarnitine [cytosol] + L-carnitine [endoplasmic reticulum] -> (6Z,9Z)-octadecadienoylcarnitine [endoplasmic reticulum] + L-carnitine [cytosol]
   Genes: SLC22A5

43. HMR_2834, EC 2.3.1.7
   (6Z,9Z)-octadecadienoylcarnitine + CoA -> (6Z,9Z)-octadecadienoyl-CoA + L-carnitine  (endoplasmic reticulum)
   Genes: CRAT

44. HMR_2835
   L-carnitine [cytosol] + nonadecanoylcarnitine [endoplasmic reticulum] <-> L-carnitine [endoplasmic reticulum] + nonadecanoylcarnitine [cytosol]
   Genes: SLC22A5

45. HMR_2836, EC 2.3.1.7
   CoA + nonadecanoylcarnitine <-> L-carnitine + nonadecanoyl-CoA  (endoplasmic reticulum)
   Genes: CRAT

46. HMR_2837
   eicosanoylcarnitine [endoplasmic reticulum] + L-carnitine [cytosol] <-> eicosanoylcarnitine [cytosol] + L-carnitine [endoplasmic reticulum]
   Genes: SLC22A5

47. HMR_2838, EC 2.3.1.7
   CoA + eicosanoylcarnitine <-> eicosanoyl-CoA + L-carnitine  (endoplasmic reticulum)
   Genes: CRAT

48. HMR_2840, EC 2.3.1.7
   (11Z)-eicosenoyl-CoA + L-carnitine <-> CoA + eicosenoylcarnitine(9)  (endoplasmic reticulum)
   Genes: CRAT

49. HMR_2841
   eicosenoylcarnitine(11) [endoplasmic reticulum] + L-carnitine [cytosol] <-> eicosenoylcarnitine(11) [cytosol] + L-carnitine [endoplasmic reticulum]
   Genes: SLC22A5

50. HMR_2842, EC 2.3.1.7
   9-eicosenoyl-CoA + L-carnitine <-> CoA + eicosenoylcarnitine(11)  (endoplasmic reticulum)
   Genes: CRAT

51. HMR_2843
   eicosenoylcarnitine(7) [endoplasmic reticulum] + L-carnitine [cytosol] <-> eicosenoylcarnitine(7) [cytosol] + L-carnitine [endoplasmic reticulum]
   Genes: SLC22A5

52. HMR_2844, EC 2.3.1.7
   (13Z)-eicosenoyl-CoA + L-carnitine <-> CoA + eicosenoylcarnitine(7)  (endoplasmic reticulum)
   Genes: CRAT

53. HMR_2845
   (8Z,11Z)-eicosadienoylcarnitine [cytosol] + L-carnitine [endoplasmic reticulum] <-> (8Z,11Z)-eicosadienoylcarnitine [endoplasmic reticulum] + L-carnitine [cytosol]
   Genes: SLC22A5

54. HMR_2846, EC 2.3.1.7
   (8Z,11Z)-eicosadienoyl-CoA + L-carnitine <-> (8Z,11Z)-eicosadienoylcarnitine + CoA  (endoplasmic reticulum)
   Genes: CRAT

55. HMR_2847
   (5Z,8Z,11Z)-eicosatrienoylcarnitine [cytosol] + L-carnitine [endoplasmic reticulum] <-> (5Z,8Z,11Z)-eicosatrienoylcarnitine [endoplasmic reticulum] + L-carnitine [cytosol]
   Genes: SLC22A5

56. HMR_2848, EC 2.3.1.7
   (5Z,8Z,11Z)-eicosatrienoyl-CoA + L-carnitine <-> (5Z,8Z,11Z)-eicosatrienoylcarnitine + CoA  (endoplasmic reticulum)
   Genes: CRAT

57. HMR_2849
   heneicosanoylcarnitine [endoplasmic reticulum] + L-carnitine [cytosol] <-> heneicosanoylcarnitine [cytosol] + L-carnitine [endoplasmic reticulum]
   Genes: SLC22A5

58. HMR_2850, EC 2.3.1.7
   CoA + heneicosanoylcarnitine <-> heneicosanoyl-CoA + L-carnitine  (endoplasmic reticulum)
   Genes: CRAT

59. HMR 2851
   docosanoylcarnitine [endoplasmic reticulum] + L-carnitine [cytosol] <-> docosanoylcarnitine [cytosol] + L-carnitine [endoplasmic reticulum]
   Genes: SLC22A5

60. Carnitine O-Acetyltransferase, EC 2.3.1.7
   CoA + docosanoylcarnitine <-> docosanoyl-CoA + L-carnitine  (endoplasmic reticulum)
   Genes: CRAT

61. HMR_2853
   docosenoylcarnitine [endoplasmic reticulum] + L-carnitine [cytosol] <-> docosenoylcarnitine [cytosol] + L-carnitine [endoplasmic reticulum]
   Genes: SLC22A5

62. HMR_2854, EC 2.3.1.7
   (13Z)-docosenoyl-CoA + L-carnitine <-> CoA + docosenoylcarnitine  (endoplasmic reticulum)
   Genes: CRAT

63. HMR_2855
   docosenoylcarnitine(11) [endoplasmic reticulum] + L-carnitine [cytosol] <-> docosenoylcarnitine(11) [cytosol] + L-carnitine [endoplasmic reticulum]
   Genes: SLC22A5

64. HMR_2856, EC 2.3.1.7
   (11Z)-docosenoyl-CoA + L-carnitine <-> CoA + docosenoylcarnitine(11)  (endoplasmic reticulum)
   Genes: CRAT

65. HMR 2857
   L-carnitine [cytosol] + octadecatrienoylcarnitine [endoplasmic reticulum] <-> L-carnitine [endoplasmic reticulum] + octadecatrienoylcarnitine [cytosol]
   Genes: SLC22A5

66. Carnitine O-Acetyltransferase, EC 2.3.1.7
   CoA + octadecatrienoylcarnitine <-> L-carnitine + linolenoyl-CoA  (endoplasmic reticulum)
   Genes: CRAT

67. Carnitine O-Acetyltransferase, EC 2.3.1.7
   (6Z,9Z,12Z,15Z)-octadecatetraenoyl-CoA + L-carnitine <-> (6Z,9Z,12Z,15Z)-octadecatetraenoylcarnitine + CoA  (endoplasmic reticulum)
   Genes: CRAT

68. HMR_2864, EC 2.3.1.7
   (8Z,11Z,14Z,17Z)-eicosatetraenoyl-CoA + L-carnitine <-> (8Z,11Z,14Z,17Z)-eicosatetraenoylcarnitine + CoA  (endoplasmic reticulum)
   Genes: CRAT

69. HMR 2865
   (5Z,8Z,11Z,14Z,17Z)-eicosapentaenoylcarnitine [cytosol] + L-carnitine [endoplasmic reticulum] <-> (5Z,8Z,11Z,14Z,17Z)-eicosapentaenoylcarnitine [endoplasmic reticulum] + L-carnitine [cytosol]
   Genes: SLC22A5

70. Carnitine O-Acetyltransferase, EC 2.3.1.7
   (5Z,8Z,11Z,14Z,17Z)-eicosapentaenoyl-CoA + L-carnitine <-> (5Z,8Z,11Z,14Z,17Z)-eicosapentaenoylcarnitine + CoA  (endoplasmic reticulum)
   Genes: CRAT

71. HMR_2867
   (7Z,10Z,13Z,16Z,19Z)-docosapentaenoylcarnitine [cytosol] + L-carnitine [endoplasmic reticulum] <-> (7Z,10Z,13Z,16Z,19Z)-docosapentaenoylcarnitine [endoplasmic reticulum] + L-carnitine [cytosol]
   Genes: SLC22A5

72. HMR_2868, EC 2.3.1.7
   (7Z,10Z,13Z,16Z,19Z)-docosapentaenoyl-CoA + L-carnitine <-> (7Z,10Z,13Z,16Z,19Z)-docosapentaenoylcarnitine + CoA  (endoplasmic reticulum)
   Genes: CRAT

73. HMR_2871
   (11Z,14Z,17Z)-eicosatrienoylcarnitine [cytosol] + L-carnitine [endoplasmic reticulum] <-> (11Z,14Z,17Z)-eicosatrienoylcarnitine [endoplasmic reticulum] + L-carnitine [cytosol]
   Genes: SLC22A5

74. HMR_2872, EC 2.3.1.7
   (11Z,14Z,17Z)-eicosatrienoyl-CoA + L-carnitine <-> (11Z,14Z,17Z)-eicosatrienoylcarnitine + CoA  (endoplasmic reticulum)
   Genes: CRAT

75. HMR_2873
   13,16,19-docosatrienoylcarnitine [cytosol] + L-carnitine [endoplasmic reticulum] <-> 13,16,19-docosatrienoylcarnitine [endoplasmic reticulum] + L-carnitine [cytosol]
   Genes: SLC22A5

76. HMR_2874, EC 2.3.1.7
   13,16,19-docosatrienoyl-CoA + L-carnitine <-> 13,16,19-docosatrienoylcarnitine + CoA  (endoplasmic reticulum)
   Genes: CRAT

77. HMR_2875
   10,13,16,19-docosatetraenoylcarnitine [cytosol] + L-carnitine [endoplasmic reticulum] <-> 10,13,16,19-docosatetraenoylcarnitine [endoplasmic reticulum] + L-carnitine [cytosol]
   Genes: SLC22A5

78. HMR_2876, EC 2.3.1.7
   10,13,16,19-docosatetraenoyl-CoA + L-carnitine <-> 10,13,16,19-docosatetraenoylcarnitine + CoA  (endoplasmic reticulum)
   Genes: CRAT

79. HMR_2878
   12,15,18,21-tetracosatetraenoylcarnitine [cytosol] + L-carnitine [endoplasmic reticulum] <-> 12,15,18,21-tetracosatetraenoylcarnitine [endoplasmic reticulum] + L-carnitine [cytosol]
   Genes: SLC22A5

80. HMR_2879, EC 2.3.1.7
   12,15,18,21-tetracosatetraenoyl-CoA + L-carnitine <-> 12,15,18,21-tetracosatetraenoylcarnitine + CoA  (endoplasmic reticulum)
   Genes: CRAT

81. HMR_2880
   L-carnitine [cytosol] + linoleic-carnitine [endoplasmic reticulum] <-> L-carnitine [endoplasmic reticulum] + linoleic-carnitine [cytosol]
   Genes: SLC22A5

82. HMR_2870, EC 2.3.1.7
   (4Z,7Z,10Z,13Z,16Z,19Z)-docosahexaenoyl-CoA + L-carnitine <-> CoA + docosahexaenoylcarnitine  (endoplasmic reticulum)
   Genes: CRAT

83. HMR_2882, EC 2.3.1.7
   CoA + linoleic-carnitine <-> L-carnitine + linoleoyl-CoA  (endoplasmic reticulum)
   Genes: CRAT

84. HMR 2884
   gamma-linolenoylcarnitine [endoplasmic reticulum] + L-carnitine [cytosol] <-> gamma-linolenoylcarnitine [cytosol] + L-carnitine [endoplasmic reticulum]
   Genes: SLC22A5

85. Carnitine O-Acetyltransferase, EC 2.3.1.7
   CoA + gamma-linolenoylcarnitine <-> gamma-linolenoyl-CoA + L-carnitine  (endoplasmic reticulum)
   Genes: CRAT

86. HMR 2888
   eicosatrienoylcarnitine [endoplasmic reticulum] + L-carnitine [cytosol] <-> eicosatrienoylcarnitine [cytosol] + L-carnitine [endoplasmic reticulum]
   Genes: SLC22A5

87. Carnitine O-Acetyltransferase, EC 2.3.1.7
   CoA + eicosatrienoylcarnitine <-> dihomo-gamma-linolenoyl-CoA + L-carnitine  (endoplasmic reticulum)
   Genes: CRAT

88. HMR_2892
   arachidonyl-carnitine [endoplasmic reticulum] + L-carnitine [cytosol] <-> arachidonyl-carnitine [cytosol] + L-carnitine [endoplasmic reticulum]
   Genes: SLC22A5

89. HMR_2894, EC 2.3.1.7
   arachidonyl-carnitine + CoA <-> arachidonyl-CoA + L-carnitine  (endoplasmic reticulum)
   Genes: CRAT

90. HMR_2896
   L-carnitine [cytosol] + ocosatetraenoylcarnitine [endoplasmic reticulum] <-> L-carnitine [endoplasmic reticulum] + ocosatetraenoylcarnitine [cytosol]
   Genes: SLC22A5

91. HMR_2897, EC 2.3.1.7
   (7Z,10Z,13Z,16Z)-docosatetraenoyl-CoA + L-carnitine <-> CoA + ocosatetraenoylcarnitine  (endoplasmic reticulum)
   Genes: CRAT

92. HMR_2898
   (4Z,7Z,10Z,13Z,16Z)-docosapentaenoylcarnitine [cytosol] + L-carnitine [endoplasmic reticulum] <-> (4Z,7Z,10Z,13Z,16Z)-docosapentaenoylcarnitine [endoplasmic reticulum] + L-carnitine [cytosol]
   Genes: SLC22A5

93. HMR_2899, EC 2.3.1.7
   (4Z,7Z,10Z,13Z,16Z)-docosapentaenoyl-CoA + L-carnitine <-> (4Z,7Z,10Z,13Z,16Z)-docosapentaenoylcarnitine + CoA  (endoplasmic reticulum)
   Genes: CRAT

94. HMR_2900
   eicosadienoylcarnitine [endoplasmic reticulum] + L-carnitine [cytosol] <-> eicosadienoylcarnitine [cytosol] + L-carnitine [endoplasmic reticulum]
   Genes: SLC22A5

95. HMR_2901, EC 2.3.1.7
   (11Z,14Z)-eicosadienoyl-CoA + L-carnitine <-> CoA + eicosadienoylcarnitine  (endoplasmic reticulum)
   Genes: CRAT

96. HMR_2902
   (13Z,16Z)-docosadienoylcarnitine [cytosol] + L-carnitine [endoplasmic reticulum] <-> (13Z,16Z)-docosadienoylcarnitine [endoplasmic reticulum] + L-carnitine [cytosol]
   Genes: SLC22A5

97. HMR_2903, EC 2.3.1.7
   (13Z,16Z)-docosadienoyl-CoA + L-carnitine <-> (13Z,16Z)-docosadienoylcarnitine + CoA + H+  (endoplasmic reticulum)
   Genes: CRAT

98. HMR_2904
   10,13,16-docosatrienoylcarnitine [cytosol] + L-carnitine [endoplasmic reticulum] <-> 10,13,16-docosatrienoylcarnitine [endoplasmic reticulum] + L-carnitine [cytosol]
   Genes: SLC22A5

99. HMR_2905, EC 2.3.1.7
   10,13,16-docosatrienoyl-CoA + L-carnitine <-> 10,13,16-docosatrienoylcarnitine + CoA  (endoplasmic reticulum)
   Genes: CRAT

100. HMR_2906, EC 2.3.1.21
   CoA + tricosanoylcarnitine <-> L-carnitine + tricosanoyl-CoA  (cytosol)
   Genes: CPT1A or CPT1C or CPT1B

101. HMR_2907
   L-carnitine [cytosol] + tricosanoylcarnitine [endoplasmic reticulum] <-> L-carnitine [endoplasmic reticulum] + tricosanoylcarnitine [cytosol]
   Genes: SLC22A5

102. HMR_2908, EC 2.3.1.7
   CoA + tricosanoylcarnitine <-> L-carnitine + tricosanoyl-CoA  (endoplasmic reticulum)
   Genes: CRAT

103. HMR_2910
   L-carnitine [cytosol] + tetracosanoylcarnitine [endoplasmic reticulum] <-> L-carnitine [endoplasmic reticulum] + tetracosanoylcarnitine [cytosol]
   Genes: SLC22A5

104. HMR_2911, EC 2.3.1.7
   CoA + tetracosanoylcarnitine <-> L-carnitine + tetracosanoyl-CoA  (endoplasmic reticulum)
   Genes: CRAT

105. HMR_2913
   (15Z)-tetracosenoylcarnitine [cytosol] + L-carnitine [endoplasmic reticulum] <-> (15Z)-tetracosenoylcarnitine [endoplasmic reticulum] + L-carnitine [cytosol]
   Genes: SLC22A5

106. HMR_2914, EC 2.3.1.7
   (15Z)-tetracosenoyl-CoA + L-carnitine <-> (15Z)-tetracosenoylcarnitine + CoA  (endoplasmic reticulum)
   Genes: CRAT

107. HMR_2909, EC 2.3.1.21
   CoA + tetracosanoylcarnitine <-> L-carnitine + tetracosanoyl-CoA  (cytosol)
   Genes: CPT1A or CPT1C or CPT1B

108. HMR_2912, EC 2.3.1.21
   (15Z)-tetracosenoyl-CoA + L-carnitine <-> (15Z)-tetracosenoylcarnitine + CoA  (cytosol)
   Genes: CPT1A or CPT1C or CPT1B

109. HMR_2915, EC 2.3.1.21
   CoA + hexacosanoylcarnitine <-> hexacosanoyl-CoA + L-carnitine  (cytosol)
   Genes: CPT1A or CPT1C or CPT1B

110. HMR_2916
   hexacosanoylcarnitine [endoplasmic reticulum] + L-carnitine [cytosol] <-> hexacosanoylcarnitine [cytosol] + L-carnitine [endoplasmic reticulum]
   Genes: SLC22A5

111. HMR_2917, EC 2.3.1.7
   CoA + hexacosanoylcarnitine <-> hexacosanoyl-CoA + L-carnitine  (endoplasmic reticulum)
   Genes: CRAT

112. HMR_2919
   hexacosenoylcarnitine [endoplasmic reticulum] + L-carnitine [cytosol] <-> hexacosenoylcarnitine [cytosol] + L-carnitine [endoplasmic reticulum]
   Genes: SLC22A5

113. HMR_2918, EC 2.3.1.21
   CoA + hexacosenoylcarnitine <-> hexacosenoyl-CoA + L-carnitine  (cytosol)
   Genes: CPT1A or CPT1C or CPT1B

114. HMR_2921, EC 2.3.1.21
   (9Z,12Z,15Z,18Z,21Z)-tetracosapentaenoyl-CoA + L-carnitine <-> (9Z,12Z,15Z,18Z,21Z)-tetracosapentaenoylcarnitine + CoA  (cytosol)
   Genes: CPT1A or CPT1C or CPT1B

115. HMR_2922
   (9Z,12Z,15Z,18Z,21Z)-tetracosapentaenoylcarnitine [cytosol] + L-carnitine [endoplasmic reticulum] <-> (9Z,12Z,15Z,18Z,21Z)-tetracosapentaenoylcarnitine [endoplasmic reticulum] + L-carnitine [cytosol]
   Genes: SLC22A5

116. HMR_2923, EC 2.3.1.7
   (9Z,12Z,15Z,18Z,21Z)-tetracosapentaenoyl-CoA + L-carnitine <-> (9Z,12Z,15Z,18Z,21Z)-tetracosapentaenoylcarnitine + CoA  (endoplasmic reticulum)
   Genes: CRAT

117. HMR_2924, EC 2.3.1.21
   (9Z,12Z,15Z,18Z)-tetracosatetraenoyl-CoA + L-carnitine <-> (9Z,12Z,15Z,18Z)-tetracosatetraenoylcarnitine + CoA  (cytosol)
   Genes: CPT1A or CPT1C or CPT1B

118. HMR_2925
   (9Z,12Z,15Z,18Z)-tetracosatetraenoylcarnitine [cytosol] + L-carnitine [endoplasmic reticulum] <-> (9Z,12Z,15Z,18Z)-tetracosatetraenoylcarnitine [endoplasmic reticulum] + L-carnitine [cytosol]
   Genes: SLC22A5

119. HMR_2926, EC 2.3.1.7
   (9Z,12Z,15Z,18Z)-tetracosatetraenoyl-CoA + L-carnitine <-> (9Z,12Z,15Z,18Z)-tetracosatetraenoylcarnitine + CoA  (endoplasmic reticulum)
   Genes: CRAT

120. HMR_2927, EC 2.3.1.21
   (6Z,9Z,12Z,15Z,18Z)-tetracosapentaenoyl-CoA + L-carnitine <-> (6Z,9Z,12Z,15Z,18Z)-tetracosapentaenoylcarnitine + CoA  (cytosol)
   Genes: CPT1A or CPT1C or CPT1B

121. HMR_2928
   (6Z,9Z,12Z,15Z,18Z)-tetracosapentaenoylcarnitine [cytosol] + L-carnitine [endoplasmic reticulum] <-> (6Z,9Z,12Z,15Z,18Z)-tetracosapentaenoylcarnitine [endoplasmic reticulum] + L-carnitine [cytosol]
   Genes: SLC22A5

122. HMR_2929, EC 2.3.1.7
   (6Z,9Z,12Z,15Z,18Z)-tetracosapentaenoyl-CoA + L-carnitine <-> (6Z,9Z,12Z,15Z,18Z)-tetracosapentaenoylcarnitine + CoA  (endoplasmic reticulum)
   Genes: CRAT

123. HMR_2930, EC 2.3.1.21
   (6Z,9Z,12Z,15Z,18Z,21Z)-tetracosahexaenoyl-CoA + L-carnitine <-> (6Z,9Z,12Z,15Z,18Z,21Z)-tetracosahexaenoylcarnitine + CoA  (cytosol)
   Genes: CPT1A or CPT1C or CPT1B

124. HMR_2931
   (6Z,9Z,12Z,15Z,18Z,21Z)-tetracosahexaenoylcarnitine [cytosol] + L-carnitine [endoplasmic reticulum] <-> (6Z,9Z,12Z,15Z,18Z,21Z)-tetracosahexaenoylcarnitine [endoplasmic reticulum] + L-carnitine [cytosol]
   Genes: SLC22A5

125. HMR_2932, EC 2.3.1.7
   (6Z,9Z,12Z,15Z,18Z,21Z)-tetracosahexaenoyl-CoA + L-carnitine <-> (6Z,9Z,12Z,15Z,18Z,21Z)-tetracosahexaenoylcarnitine + CoA  (endoplasmic reticulum)
   Genes: CRAT

126. HMR_2920, EC 2.3.1.7
   CoA + hexacosenoylcarnitine <-> hexacosenoyl-CoA + L-carnitine  (endoplasmic reticulum)
   Genes: CRAT

Genes: SLC22A5, CRAT, SLC25A20, SLC25A29, CPT1A, CPT1C, CPT1B

Subsystem: Carnitine shuttle (endoplasmic reticular)